One subsystem of Pseudomonas putida KT2440 (brsynth/rptools), a genome-scale metabolic model of Pseudomonas putida KT2440: 3 reactions and 2 genes.

- H(+) + uracil + NADPH <=> NADP(+) + 5,6-dihydrouracil in the cytoplasm. RA6FDE8D6 (EC 1.3.1.2), encoded by Q88FQ0_PSEPK. Rhea 18093, 18094; KEGG R00978; MetaNetX MNXR97814.
- H2O + 5,6-dihydrouracil => H(+) + 3-ureidopropanoate in the cytoplasm. RE1CA5644 (EC 3.5.2.2), no gene assigned. Rhea 16121, 16122; KEGG R02269; MetaNetX MNXR97432.
- 2 H(+) + H2O + 3-ureidopropanoate => CO2 + beta-alanine + NH4(+) in the cytoplasm. RA6046011 (EC 3.5.1.6), encoded by Q88Q81_PSEPK. Rhea 11184, 11185; KEGG R00905; MetaNetX MNXR96347.

Subsystem: seed:Pyrimidine utilization/Thymine to Aminoisobutanoate